Marinobacter-adhaerens-HP15-M9 (27410/course-materials): Membrane bioenergetics
Organism: Marinobacter adhaerens HP15
3 reactions and 1 gene.
The model file names no subsystems; reactions are grouped by the subsystem or pathway that their identifiers have in BiGG, VMH, KEGG or MetaCyc, so a group may be only a fragment of its pathway.

reaction | equation | compartment | EC | gene rule | PMID
CYTB_B3: Menauinol oxidase  72 protons | 4 H+ [cytosol] + 0.5 O2 [cytosol] + Menaquinol 7 [cytosol] -> H2O [cytosol] + 4 H+ [extracellular space] + Menaquinone 7 [cytosol] | several | - | - | -
FMNRy: FMN reductase  NADPH dependent | FMN + H+ + Nicotinamide adenine dinucleotide phosphate - reduced -> Nicotinamide adenine dinucleotide phosphate + Flavin mononucleotide reduced | cytosol | - | nfsA [WP_014579200_1] | -
NTR3B: Nitrate reductase | 2 H+ [cytosol] + Nitrate [cytosol] + Menaquinol 7 [cytosol] -> H2O [cytosol] + Nitrite [cytosol] + 2 H+ [extracellular space] + Menaquinone 7 [cytosol] | several | - | - | -